One subsystem of C_symbiosum (DriesClose/Validation-PaRMMoSaHN), a genome-scale metabolic model of an organism or community that the file does not name: 3 reactions and 3 genes.

- ATP + Formate + Tetrahydrofolate → Phosphate + ADP + 10-Formyltetrahydrofolate in the cytosol. Formate:tetrahydrofolate ligase (ADP-forming) (EC 6.3.4.3), encoded by NOEMGP_10520. KEGG R00943; MetaNetX MNXR99672.
- H2O + 5-10-Methenyltetrahydrofolate ⇌ H+ + 10-Formyltetrahydrofolate in the cytosol. 5,10-Methenyltetrahydrofolate 5-hydrolase(decyclizing) (EC 3.5.4.9), encoded by NOEMGP_09010 or NOEMGP_10090. KEGG R01655; MetaNetX MNXR101748.
- NADP + 5-10-Methylenetetrahydrofolate ⇌ NADPH + 5-10-Methenyltetrahydrofolate in the cytosol. 5,10-methylenetetrahydrofolate:NADP+ oxidoreductase (EC 1.5.1.5), encoded by NOEMGP_09010 or NOEMGP_10090. KEGG R01220; MetaNetX MNXR101749.

Subsystem: reductive acetyl coenzyme A pathway I (homoacetogenic bacteria)